Alanine and Aspartate Metabolism in Homo sapiens
Subsystem of Model Exported from COBRA Toolbox (qLSLab/integrate), a genome-scale metabolic model of Homo sapiens. It holds 8 reactions and 8 genes.
The model file names no subsystems; reactions are grouped by the subsystem or pathway that their identifiers have in BiGG, VMH, KEGG or MetaCyc, so a group may be only a fragment of its pathway.

reaction | equation | compartment | EC | gene rule | PMID
ASPTAm: mGOT | OAAm + glutamatem → AKGm + aspartatem | mitochondrion | 2.6.1.1 | GOT2 | -
ASPTA_f: cGOT | AKGc + aspartatec → OAAc + glutamatec | cytoplasm | 2.6.1.1 | GOT1 | -
ALATA_L_f: GPT | pyruvatec + glutamatec → AKGc + alaninec | cytoplasm | 2.6.1.2 | GPT2 or GPT | -
ALATA_L_b: GPT | AKGc + alaninec → pyruvatec + glutamatec | cytoplasm | 2.6.1.2 | GPT2 or GPT | -
ASPTA_b: cGOT | OAAc + glutamatec → AKGc + aspartatec | cytoplasm | 2.6.1.1 | GOT1 | -
ASPT: FH3 | aspartatec → fumaratec + NH3c | cytoplasm | 4.3.1.1 | FH | -
ASNS1: ASNS | glutaminec + aspartatec + ATPc + H2Oc → glutamatec + AMPc + Ppic + Hc + asparaginec | cytoplasm | 6.3.5.4 | ASNS | -
ASNN: ASRGL1 | H2Oc + asparaginec → aspartatec + NH3c | cytoplasm | 3.5.1.1, 3.5.1.38, 3.5.5.4 | ASRGL1 or ASPG | -